# Biosynthesis of cofactors - Aquimarina muelleri
KEGG pathway amue01240
Organism: Aquimarina muelleri (Prokaryotes > Bacteria > Bacteroidota > Aquimarina)
Genes are placed on KEGG's reference pathway by orthology. The organism may not use every step.
Only part of this genome's gene assignments is listed here.
Class: Pathway map

Adenine ribonucleotide biosynthesis, IMP => ADP,ATP (module M00049, complete in this genome):
1. IMP => N6-(1,2-Dicarboxyethyl)-AMP. Reaction R01135.
2. N6-(1,2-Dicarboxyethyl)-AMP => AMP. N6-(1,2-Dicarboxyethyl)-AMP <=> Fumarate + AMP (R01083, EC 4.3.2.2). Catalysed by adenylosuccinate lyase: purB (ACSTS3_08620).
3. AMP => ADP. Reaction R00127 or R00333.
4. ADP => ATP. ATP + NDP <=> ADP + Nucleoside triphosphate (R00331, EC 2.7.4.6). Catalysed by nucleoside-diphosphate kinase: ACSTS3_11055.

Lipoic acid biosynthesis, plants and bacteria, octanoyl-ACP => dihydrolipoyl-E2/H (module M00881, complete in this genome):
1. Octanoyl-[acp] => [Lipoyl-carrier protein E2]-N6-octanoyl-L-lysine. Reaction R12427.
2. [Lipoyl-carrier protein E2]-N6-octanoyl-L-lysine => Enzyme N6-(dihydrolipoyl)lysine. [Lipoyl-carrier protein E2]-N6-octanoyl-L-lysine + [Fe-S] cluster scaffold protein carrying a [4Fe-4S]2+ cluster + 2 S-Adenosyl-L-methionine + 2 Reduced [2Fe-2S] ferredoxin + 8 H+ <=> Enzyme N6-(dihydrolipoyl)lysine + [Fe-S] cluster scaffold protein + 2 Hydrogen sulfide + 4 Fe2+ + 2 L-Methionine + 2 5'-Deoxyadenosine + 2 Oxidized [2Fe-2S] ferredoxin (R12423, EC 2.8.1.8). Catalysed by lipoyl synthase: lipA (ACSTS3_01530).
3. From the substrate of step 1: Octanoyl-[acp] => [Glycine cleavage system H]-N6-octanoyl-L-lysine. Reaction R12428.
4. [Glycine cleavage system H]-N6-octanoyl-L-lysine => Dihydrolipoylprotein. [Glycine cleavage system H]-N6-octanoyl-L-lysine + [Fe-S] cluster scaffold protein carrying a [4Fe-4S]2+ cluster + 2 S-Adenosyl-L-methionine + 2 Reduced [2Fe-2S] ferredoxin + 8 H+ <=> Dihydrolipoylprotein + [Fe-S] cluster scaffold protein + 2 Hydrogen sulfide + 4 Fe2+ + 2 L-Methionine + 2 5'-Deoxyadenosine + 2 Oxidized [2Fe-2S] ferredoxin (R12424, EC 2.8.1.8). Catalysed by lipoyl synthase: lipA.

Heme biosynthesis, plants and bacteria, glutamate => heme (module M00121, partly present):
1. L-Glutamate => L-Glutamyl-tRNA(Glu). tRNA(Glu) + L-Glutamate + ATP <=> L-Glutamyl-tRNA(Glu) + Diphosphate + AMP (R05578, EC 6.1.1.17). Catalysed by glutamyl-tRNA synthetase: gltX (ACSTS3_17745).
2. L-Glutamyl-tRNA(Glu) => (S)-4-Amino-5-oxopentanoate. L-Glutamyl-tRNA(Glu) + NADPH + H+ <=> (S)-4-Amino-5-oxopentanoate + tRNA(Glu) + NADP+ (R04109, EC 1.2.1.70). Catalysed by glutamyl-tRNA reductase: hemA (ACSTS3_16900).
3. (S)-4-Amino-5-oxopentanoate => 5-Aminolevulinate. Reaction R02272.
4. 5-Aminolevulinate => Porphobilinogen. 2 5-Aminolevulinate <=> Porphobilinogen + 2 H2O (R00036, EC 4.2.1.24). Catalysed by porphobilinogen synthase: hemB (ACSTS3_16725).
5. Porphobilinogen => Hydroxymethylbilane. 4 Porphobilinogen + H2O <=> Hydroxymethylbilane + 4 Ammonia (R00084, EC 2.5.1.61). Catalysed by hydroxymethylbilane synthase: hemC (ACSTS3_16895).
6. Hydroxymethylbilane => Uroporphyrinogen III. Reaction R03165.
7. Uroporphyrinogen III => Coproporphyrinogen III. Uroporphyrinogen III <=> Coproporphyrinogen III + 4 CO2 (R03197, EC 4.1.1.37). Catalysed by uroporphyrinogen decarboxylase: hemE (ACSTS3_16885).
8. Coproporphyrinogen III => Protoporphyrinogen IX. Coproporphyrinogen III + Oxygen <=> Protoporphyrinogen IX + 2 CO2 + 2 H2O (R03220, EC 1.3.3.3). Catalysed by coproporphyrinogen III oxidase: hemF (ACSTS3_16870). Alternatively: Coproporphyrinogen III + 2 S-Adenosyl-L-methionine <=> Protoporphyrinogen IX + 2 CO2 + 2 L-Methionine + 2 5'-Deoxyadenosine (R06895, EC 1.3.98.3). Catalysed by oxygen-independent coproporphyrinogen III oxidase: hemN (ACSTS3_20020).
9. Protoporphyrinogen IX => Protoporphyrin. Reaction R03222 or R09489 or R12605.
10. Protoporphyrin => Heme. Reaction R00310.

NAD biosynthesis, aspartate => quinolinate => NAD (module M00115, partly present):
1. L-Aspartate => Iminoaspartate. L-Aspartate + Oxygen <=> Iminoaspartate + Hydrogen peroxide (R00481, EC 1.4.3.16). Catalysed by L-aspartate oxidase: nadB (ACSTS3_10300).
2. Iminoaspartate => Quinolinate. Quinolinate + 2 H2O + Orthophosphate <=> Iminoaspartate + Glycerone phosphate (R04292, EC 2.5.1.72). Catalysed by quinolinate synthase: nadA (ACSTS3_10295).
3. Quinolinate => Nicotinate D-ribonucleotide. Reaction R03348.
4. Nicotinate D-ribonucleotide => Deamino-NAD+. ATP + Nicotinate D-ribonucleotide <=> Diphosphate + Deamino-NAD+ (R03005, EC 2.7.7.18). Catalysed by nicotinate-nucleotide adenylyltransferase: nadD (ACSTS3_16780).
5. Deamino-NAD+ => NAD+. ATP + Deamino-NAD+ + Ammonia <=> AMP + Diphosphate + NAD+ (R00189, EC 6.3.1.5). Catalysed by NAD+ synthase: nadE (ACSTS3_13030).

Pyrimidine ribonucleotide biosynthesis, UMP => UDP/UTP,CDP/CTP (module M00052, partly present):
1. UMP <=> UDP. ATP + UMP <=> ADP + UDP (R00158, EC 2.7.4.22). Catalysed by uridylate kinase: pyrH (ACSTS3_15240).
2. UDP <=> UTP. ATP + UDP <=> ADP + UTP (R00156, EC 2.7.4.6). Catalysed by nucleoside-diphosphate kinase: ACSTS3_11055.
3. UTP => CTP. Reaction R00571 or R00573.
4. CTP <=> CDP. ATP + CDP <=> ADP + CTP (R00570, EC 2.7.4.6). Catalysed by nucleoside-diphosphate kinase: ACSTS3_11055.

Pantothenate biosynthesis, valine/L-aspartate => pantothenate (module M00119, partly present):
1. L-Valine <=> 3-Methyl-2-oxobutanoic acid. Reaction R01214.
2. 3-Methyl-2-oxobutanoic acid => 2-Dehydropantoate. 5,10-Methylenetetrahydrofolate + 3-Methyl-2-oxobutanoic acid + H2O <=> Tetrahydrofolate + 2-Dehydropantoate (R01226, EC 2.1.2.11). Catalysed by 3-methyl-2-oxobutanoate hydroxymethyltransferase: panB (ACSTS3_04195).
3. 2-Dehydropantoate => (R)-Pantoate. Reaction R02472.
4. New starting compound: L-Aspartate => beta-Alanine. L-Aspartate <=> beta-Alanine + CO2 (R00489, EC 4.1.1.11). Catalysed by aspartate 1-decarboxylase: panD (ACSTS3_19015).
5. (R)-Pantoate + beta-Alanine => Pantothenate. ATP + (R)-Pantoate + beta-Alanine <=> AMP + Diphosphate + Pantothenate (R02473, EC 6.3.2.1). Catalysed by pantoate--beta-alanine ligase: panC (ACSTS3_19010).

Biotin biosynthesis, pimeloyl-ACP/CoA => biotin (module M00123, partly present):
1. Pimeloyl-[acyl-carrier protein] => 8-Amino-7-oxononanoate. Reaction R10124.
2. New starting compound: Pimeloyl-CoA => 8-Amino-7-oxononanoate. Reaction R03210.
3. 8-Amino-7-oxononanoate => 7,8-Diaminononanoate. S-Adenosyl-L-methionine + 8-Amino-7-oxononanoate <=> S-Adenosyl-4-methylthio-2-oxobutanoate + 7,8-Diaminononanoate (R03231, EC 2.6.1.62). Catalysed by adenosylmethionine---8-amino-7-oxononanoate aminotransferase: bioA (ACSTS3_19090).
4. 7,8-Diaminononanoate => Dethiobiotin. ATP + 7,8-Diaminononanoate + CO2 <=> ADP + Orthophosphate + Dethiobiotin (R03182, EC 6.3.3.3). Catalysed by dethiobiotin synthetase: bioD (ACSTS3_19085).
5. Dethiobiotin => Biotin. Dethiobiotin + Sulfur donor + 2 S-Adenosyl-L-methionine + 2 e- + 2 H+ <=> Biotin + 2 L-Methionine + 2 5'-Deoxyadenosine (R01078, EC 2.8.1.6). Catalysed by biotin synthase: bioB (ACSTS3_19115).

Further reactions:
Uroporphyrinogen III => Precorrin 2. 2 S-Adenosyl-L-methionine + Uroporphyrinogen III <=> 2 S-Adenosyl-L-homocysteine + Precorrin 2 (R03194, EC 2.1.1.107). Catalysed by uroporphyrin-III C-methyltransferase: cobA (ACSTS3_13205), cobA (ACSTS3_13500).
Cobalt-sirohydrochlorin => Cobalt-factor III. Cobalt-sirohydrochlorin + S-Adenosyl-L-methionine <=> Cobalt-factor III + S-Adenosyl-L-homocysteine (R05808, EC 2.1.1.151). Catalysed by precorrin-2/cobalt-factor-2 C20-methyltransferase: cobI (ACSTS3_13920).
Cobalt-dihydro-precorrin 6 => Cobalt-precorrin 7. Cobalt-dihydro-precorrin 6 + S-Adenosyl-L-methionine <=> Cobalt-precorrin 7 + S-Adenosyl-L-homocysteine + CO2 (R07774, EC 2.1.1.196). Catalysed by precorrin-6B C5,15-methyltransferase / cobalt-precorrin-6B C5,C15-methyltransferase: cbiE (ACSTS3_13895).
Cobalt-precorrin 7 => Cobalt-precorrin 8. Cobalt-precorrin 7 + S-Adenosyl-L-methionine <=> Cobalt-precorrin 8 + S-Adenosyl-L-homocysteine (R07775, EC 2.1.1.289). Catalysed by precorrin-6B C5,15-methyltransferase / cobalt-precorrin-6B C5,C15-methyltransferase: cbiE.
Isochorismate => 2-Succinyl-5-enolpyruvyl-6-hydroxy-3-cyclohexene-1-carboxylate. Isochorismate + 2-Oxoglutarate <=> 2-Succinyl-5-enolpyruvyl-6-hydroxy-3-cyclohexene-1-carboxylate + CO2 (R08165, EC 2.2.1.9). Catalysed by 2-succinyl-5-enolpyruvyl-6-hydroxy-3-cyclohexene-1-carboxylate synthase: menD (ACSTS3_06700).
Precorrin 2 => Precorrin 3A. S-Adenosyl-L-methionine + Precorrin 2 <=> S-Adenosyl-L-homocysteine + Precorrin 3A + H+ (R03948, EC 2.1.1.130). Catalysed by precorrin-2/cobalt-factor-2 C20-methyltransferase: cobI.
Precorrin 6Y => Precorrin 8X. 2 S-Adenosyl-L-methionine + Precorrin 6Y <=> 2 S-Adenosyl-L-homocysteine + Precorrin 8X + CO2 (R05149, EC 2.1.1.132). Catalysed by precorrin-6B C5,15-methyltransferase / cobalt-precorrin-6B C5,C15-methyltransferase: cbiE.
Malonyl-[acp] methyl ester => 3-Ketoglutaryl-[acp] methyl ester. Malonyl-[acp] methyl ester + Malonyl-[acyl-carrier protein] <=> 3-Ketoglutaryl-[acp] methyl ester + CO2 + Acyl-carrier protein (R10115, EC 2.3.1.41). Catalysed by 3-oxoacyl-[acyl-carrier-protein] synthase I: ACSTS3_15780, ACSTS3_15795, ACSTS3_15855.
3-Ketoglutaryl-[acp] methyl ester => 3-Hydroxyglutaryl-[acp] methyl ester. 3-Ketoglutaryl-[acp] methyl ester + NADPH + H+ <=> 3-Hydroxyglutaryl-[acp] methyl ester + NADP+ (R10116, EC 1.1.1.100). Catalysed by 3-oxoacyl-[acyl-carrier protein] reductase: fabG (ACSTS3_06530).
Glutaryl-[acp] methyl ester => 3-Ketopimeloyl-[acp] methyl ester. Glutaryl-[acp] methyl ester + Malonyl-[acyl-carrier protein] <=> 3-Ketopimeloyl-[acp] methyl ester + CO2 + Acyl-carrier protein (R10119, EC 2.3.1.41). Catalysed by 3-oxoacyl-[acyl-carrier-protein] synthase I: ACSTS3_15780, ACSTS3_15795, ACSTS3_15855.
3-Ketopimeloyl-[acp] methyl ester => 3-Hydroxypimeloyl-[acp] methyl ester. 3-Ketopimeloyl-[acp] methyl ester + NADPH + H+ <=> 3-Hydroxypimeloyl-[acp] methyl ester + NADP+ (R10120, EC 1.1.1.100). Catalysed by 3-oxoacyl-[acyl-carrier protein] reductase: fabG.
GTP => 2,5-Diamino-6-(5-phospho-D-ribosylamino)pyrimidin-4(3H)-one. GTP + 4 H2O <=> Formate + 2,5-Diamino-6-(5-phospho-D-ribosylamino)pyrimidin-4(3H)-one + 2 Orthophosphate (R00425, EC 3.5.4.25). Catalysed by 3,4-dihydroxy 2-butanone 4-phosphate synthase / GTP cyclohydrolase II: ribB (ACSTS3_09000).
2,5-Diamino-6-(5-phospho-D-ribosylamino)pyrimidin-4(3H)-one => 5-Amino-6-(5'-phosphoribosylamino)uracil. 2,5-Diamino-6-(5-phospho-D-ribosylamino)pyrimidin-4(3H)-one + H2O <=> 5-Amino-6-(5'-phosphoribosylamino)uracil + Ammonia (R03459, EC 3.5.4.26). Catalysed by diaminohydroxyphosphoribosylaminopyrimidine deaminase / 5-amino-6-(5-phosphoribosylamino)uracil reductase: ribD (ACSTS3_02960).
5-Amino-6-(5'-phosphoribosylamino)uracil => 5-Amino-6-(5'-phospho-D-ribitylamino)uracil. 5-Amino-6-(5'-phospho-D-ribitylamino)uracil + NADP+ <=> 5-Amino-6-(5'-phosphoribosylamino)uracil + NADPH + H+ (R03458, EC 1.1.1.193). Catalysed by diaminohydroxyphosphoribosylaminopyrimidine deaminase / 5-amino-6-(5-phosphoribosylamino)uracil reductase: ribD.
D-Ribulose 5-phosphate => L-3,4-Dihydroxybutan-2-one 4-phosphate. D-Ribulose 5-phosphate <=> L-3,4-Dihydroxybutan-2-one 4-phosphate + Formate (R07281, EC 4.1.99.12). Catalysed by 3,4-dihydroxy 2-butanone 4-phosphate synthase / GTP cyclohydrolase II: ribB.
5-Amino-6-(1-D-ribitylamino)uracil + L-3,4-Dihydroxybutan-2-one 4-phosphate => 6,7-Dimethyl-8-(D-ribityl)lumazine. 5-Amino-6-(1-D-ribitylamino)uracil + L-3,4-Dihydroxybutan-2-one 4-phosphate <=> 6,7-Dimethyl-8-(D-ribityl)lumazine + 2 H2O + Orthophosphate (R04457, EC 2.5.1.78). Catalysed by 6,7-dimethyl-8-ribityllumazine synthase: ribH (ACSTS3_10995).
L-Tyrosine => Iminoglycine. L-Tyrosine + S-Adenosyl-L-methionine + Reduced acceptor <=> Iminoglycine + 4-Cresol + 5'-Deoxyadenosine + L-Methionine + Acceptor (R10246, EC 4.1.99.19). Catalysed by 2-iminoacetate synthase: thiH (ACSTS3_19370).
Aminoimidazole ribotide => 4-Amino-2-methyl-5-(phosphooxymethyl)pyrimidine. Aminoimidazole ribotide + S-Adenosyl-L-methionine <=> 4-Amino-2-methyl-5-(phosphooxymethyl)pyrimidine + 5'-Deoxyadenosine + L-Methionine + Formate + CO (R03472, EC 4.1.99.17). Catalysed by phosphomethylpyrimidine synthase: thiC (ACSTS3_19335).
Thiamin monophosphate => Thiamin diphosphate. ATP + Thiamin monophosphate <=> ADP + Thiamin diphosphate (R00617, EC 2.7.4.16). Catalysed by thiamine-monophosphate kinase: thiL (ACSTS3_17900).
1,4-Dihydroxy-2-naphthoate + all-trans-Polyprenyl diphosphate => Demethylmenaquinol. all-trans-Polyprenyl diphosphate + 1,4-Dihydroxy-2-naphthoate <=> Demethylmenaquinol + Diphosphate + CO2 (R10757, EC 2.5.1.74). Catalysed by 1,4-dihydroxy-2-naphthoate polyprenyltransferase: menA (ACSTS3_05220).
N1-(5-Phospho-alpha-D-ribosyl)-5,6-dimethylbenzimidazole => alpha-Ribazole. N1-(5-Phospho-alpha-D-ribosyl)-5,6-dimethylbenzimidazole + H2O <=> alpha-Ribazole + Orthophosphate (R04594, EC 3.1.3.73). Catalysed by alpha-ribazole phosphatase: cobC (ACSTS3_08675).
L-Tryptophan => L-Formylkynurenine. L-Tryptophan + Oxygen <=> L-Formylkynurenine (R00678, EC 1.13.11.11). Catalysed by tryptophan 2,3-dioxygenase: ACSTS3_18815.
3-Hydroxy-L-kynurenine => 3-Hydroxyanthranilate. 3-Hydroxy-L-kynurenine + H2O <=> 3-Hydroxyanthranilate + L-Alanine (R02668, EC 3.7.1.3). Catalysed by kynureninase: kynU (ACSTS3_12430).
7,8-Dihydroneopterin => 6-(Hydroxymethyl)-7,8-dihydropterin. 7,8-Dihydroneopterin <=> Glycolaldehyde + 6-(Hydroxymethyl)-7,8-dihydropterin (R03504, EC 4.1.2.25). Catalysed by 7,8-dihydroneopterin aldolase/epimerase/oxygenase: folB (ACSTS3_17765).
6-(Hydroxymethyl)-7,8-dihydropterin => Dihydropteroate. 6-(Hydroxymethyl)-7,8-dihydropterin + 4-Aminobenzoate <=> Dihydropteroate + H2O (R03066, EC 2.5.1.15). Catalysed by dihydropteroate synthase: folP (ACSTS3_01035).
6-Hydroxymethyl-7,8-dihydropterin diphosphate => Dihydropteroate. 6-Hydroxymethyl-7,8-dihydropterin diphosphate + 4-Aminobenzoate <=> Diphosphate + Dihydropteroate (R03067, EC 2.5.1.15). Catalysed by dihydropteroate synthase: folP.
2-Oxo-3-hydroxy-4-phosphobutanoate <=> O-Phospho-4-hydroxy-L-threonine. O-Phospho-4-hydroxy-L-threonine + 2-Oxoglutarate <=> 2-Oxo-3-hydroxy-4-phosphobutanoate + L-Glutamate (R05085, EC 2.6.1.52). Catalysed by phosphoserine aminotransferase: serC (ACSTS3_05190).
Pyridoxine phosphate => Pyridoxal phosphate. Pyridoxine phosphate + Oxygen <=> Hydrogen peroxide + Pyridoxal phosphate (R00278, EC 1.4.3.5). Catalysed by pyridoxamine 5'-phosphate oxidase: pdxH (ACSTS3_05620), pdxH (ACSTS3_20060).
Pantetheine 4'-phosphate => Dephospho-CoA. ATP + Pantetheine 4'-phosphate <=> Diphosphate + Dephospho-CoA (R03035, EC 2.7.7.3). Catalysed by pantetheine-phosphate adenylyltransferase: coaD (ACSTS3_01670).
L-Glutamine => Carbamoyl phosphate. 2 ATP + L-Glutamine + HCO3- + H2O <=> 2 ADP + Orthophosphate + L-Glutamate + Carbamoyl phosphate (R00575, EC 6.3.5.5). Catalysed by carbamoyl-phosphate synthase large subunit: carB (ACSTS3_09165); carbamoyl-phosphate synthase small subunit: carA (ACSTS3_00920).
Orotate + 5-Phospho-alpha-D-ribose 1-diphosphate => Orotidine 5'-phosphate. Orotidine 5'-phosphate + Diphosphate <=> Orotate + 5-Phospho-alpha-D-ribose 1-diphosphate (R01870, EC 2.4.2.10). Catalysed by orotate phosphoribosyltransferase: pyrE (ACSTS3_01615).
Orotidine 5'-phosphate => UMP. Orotidine 5'-phosphate <=> UMP + CO2 (R00965, EC 4.1.1.23). Catalysed by orotidine-5'-phosphate decarboxylase: pyrF (ACSTS3_02000).
GTP => (8S)-3',8-Cyclo-7,8-dihydroguanosine 5'-triphosphate. GTP + S-Adenosyl-L-methionine + Reduced acceptor <=> (8S)-3',8-Cyclo-7,8-dihydroguanosine 5'-triphosphate + 5'-Deoxyadenosine + L-Methionine + Acceptor (R09394, EC 4.1.99.22). Catalysed by GTP 3',8-cyclase: moaA (ACSTS3_20210).
8-Amino-7-(carboxyamino)nonanoate => Dethiobiotin. 8-Amino-7-(carboxyamino)nonanoate + ATP <=> Dethiobiotin + ADP + Orthophosphate (R12934, EC 6.3.3.3). Catalysed by dethiobiotin synthetase: bioD.
Tetrahydrofolate => 5,10-Methylenetetrahydrofolate. 5,10-Methylenetetrahydrofolate + Glycine + H2O <=> Tetrahydrofolate + L-Serine (R00945, EC 2.1.2.1). Catalysed by glycine hydroxymethyltransferase: glyA (ACSTS3_03175), glyA (ACSTS3_14750).
7,8-Dihydroneopterin 3'-triphosphate => 7,8-Dihydroneopterin. 7,8-Dihydroneopterin 3'-triphosphate + 3 H2O <=> 7,8-Dihydroneopterin + 3 Orthophosphate (R04620, EC 3.1.3.1). Catalysed by alkaline phosphatase D: ACSTS3_11060.
Chorismate => 4-Amino-4-deoxychorismate. Chorismate + L-Glutamine <=> 4-Amino-4-deoxychorismate + L-Glutamate (R01716, EC 2.6.1.85). Catalysed by para-aminobenzoate synthetase component I: pabB (ACSTS3_03425).
Heme => Heme O. Heme + H2O + trans,trans-Farnesyl diphosphate <=> Heme O + Diphosphate (R07411, EC 2.5.1.141). Catalysed by heme o synthase: cyoE (ACSTS3_14855).
Enzyme N6-(dihydrolipoyl)lysine <=> Enzyme N6-(lipoyl)lysine. Enzyme N6-(dihydrolipoyl)lysine + NAD+ <=> Enzyme N6-(lipoyl)lysine + NADH + H+ (R07618, EC 1.8.1.4). Catalysed by dihydrolipoyl dehydrogenase: lpdA (ACSTS3_03370), lpdA (ACSTS3_05915).
L-Methionine => S-Adenosyl-L-methionine. Orthophosphate + Diphosphate + S-Adenosyl-L-methionine <=> ATP + L-Methionine + H2O (R00177, EC 2.5.1.6). Catalysed by S-adenosylmethionine synthetase: metK (ACSTS3_13265).
Reduced FMN => Dimethylbenzimidazole. Reduced FMN + Oxygen <=> Dimethylbenzimidazole + D-Erythrose 4-phosphate + H2O (R09083, EC 1.13.11.79). Catalysed by 5,6-dimethylbenzimidazole synthase: bluB (ACSTS3_13910).

Modules complete in this genome:
Adenine ribonucleotide biosynthesis, IMP => ADP,ATP (M00049)
Coenzyme A biosynthesis, pantothenate => CoA (M00120)
Cobalamin biosynthesis, cobyrinate a,c-diamide => cobalamin (M00122)
Lipoic acid biosynthesis, plants and bacteria, octanoyl-ACP => dihydrolipoyl-E2/H (M00881)
